A KEGG organism pathway
Organism: Bradyrhizobium sp. SK17 (Prokaryotes > Bacteria > Alphaproteobacteria > Bradyrhizobium) (part 4 of 10)
Derived from the reference map by orthology, which does not show that the pathway is active here.

[Reaction sequence 44]
(3) Phosphatidyl-N-dimethylethanolamine <=> Phosphatidylcholine. S-Adenosyl-L-methionine + Phosphatidyl-N-dimethylethanolamine <=> S-Adenosyl-L-homocysteine + Phosphatidylcholine (R01320, EC 2.1.1.71). Catalysed by phosphatidylethanolamine/phosphatidyl-N-methylethanolamine N-methyltransferase: CWS35_05970, CWS35_07465, CWS35_12965, CWS35_25660, CWS35_33815.

[Reaction sequence 45]
(1) Phosphatidate <=> CDP-diacylglycerol. CTP + Phosphatidate <=> Diphosphate + CDP-diacylglycerol (R01799, EC 2.7.7.41). Catalysed by phosphatidate cytidylyltransferase: CWS35_25875.
(2) CDP-diacylglycerol <=> Phosphatidylserine. CDP-diacylglycerol + L-Serine <=> CMP + Phosphatidylserine (R01800, EC 2.7.8.8). Catalysed by CDP-diacylglycerol---serine O-phosphatidyltransferase: pssA (CWS35_28370).
(3) Phosphatidylserine <=> Phosphatidylethanolamine. Phosphatidylserine <=> Phosphatidylethanolamine + CO2 (R02055, EC 4.1.1.65). Catalysed by phosphatidylserine decarboxylase: CWS35_28375, psd (CWS35_33800).

[Reaction sequence 46]
(1) Carbamoyl phosphate + L-Ornithine <=> L-Citrulline. Carbamoyl phosphate + L-Ornithine <=> Orthophosphate + L-Citrulline (R01398, EC 2.1.3.3). Catalysed by ornithine carbamoyltransferase: argF (CWS35_10260).
(2) L-Citrulline + L-Aspartate <=> N-(L-Arginino)succinate. ATP + L-Citrulline + L-Aspartate <=> AMP + Diphosphate + N-(L-Arginino)succinate (R01954, EC 6.3.4.5). Catalysed by argininosuccinate synthase: CWS35_06780.
(3) N-(L-Arginino)succinate <=> L-Arginine + Fumarate. N-(L-Arginino)succinate <=> Fumarate + L-Arginine (R01086, EC 4.3.2.1). Catalysed by argininosuccinate lyase: argH (CWS35_01415), argH (CWS35_35265).

[Reaction sequence 47]
(1) UDP-glucose <=> UDP-glucuronate. UDP-glucose + H2O + 2 NAD+ <=> UDP-glucuronate + 2 NADH + 2 H+ (R00286, EC 1.1.1.22). Catalysed by UDPglucose 6-dehydrogenase: CWS35_18955.
(2) UDP-glucuronate <=> UDP-D-xylose. UDP-glucuronate <=> UDP-D-xylose + CO2 (R01384, EC 4.1.1.35). Catalysed by UDP-glucuronate decarboxylase: CWS35_20115.
(3) UDP-D-xylose <=> UDP-L-arabinose. UDP-L-arabinose <=> UDP-D-xylose (R01473, EC 5.1.3.5). Catalysed by UDP-arabinose 4-epimerase: galE (CWS35_18990).

[Reaction sequence 48]
(1) D-Fructose 6-phosphate <=> D-Mannose 6-phosphate. D-Mannose 6-phosphate <=> D-Fructose 6-phosphate (R00772, EC 5.3.1.8). Catalysed by mannose-1-phosphate guanylyltransferase / mannose-6-phosphate isomerase: CWS35_31500.
(2) D-Mannose 6-phosphate <=> D-Mannose 1-phosphate (R01818, EC 5.4.2.8). Catalysed by phosphomannomutase / phosphoglucomutase: CWS35_09245.
(3) D-Mannose 1-phosphate <=> GDP-mannose. GTP + D-Mannose 1-phosphate <=> Diphosphate + GDP-mannose (R00885, EC 2.7.7.13). Catalysed by mannose-1-phosphate guanylyltransferase / mannose-6-phosphate isomerase: CWS35_31500.

[Reaction sequence 49]
(1) L-Serine <=> O-Acetyl-L-serine. L-Serine + Acetyl-CoA <=> O-Acetyl-L-serine + CoA (R00586, EC 2.3.1.30). Catalysed by serine O-acetyltransferase: CWS35_11535, CWS35_13070, cysE (CWS35_29910).
(2) O-Acetyl-L-serine + Hydrogen sulfide <=> L-Cysteine. O-Acetyl-L-serine + Hydrogen sulfide <=> L-Cysteine + Acetate (R00897, EC 2.5.1.47). Catalysed by cysteine synthase: CWS35_20205, cysK (CWS35_24025), CWS35_25345, CWS35_33880.

[Reaction sequence 50]
(1) L-Arginine <=> L-Ornithine. L-Arginine + H2O <=> L-Ornithine + Urea (R00551, EC 3.5.3.1). Catalysed by arginase: rocF (CWS35_09920).
(2) L-Ornithine <=> Putrescine. L-Ornithine <=> Putrescine + CO2 (R00670, EC 4.1.1.17). Catalysed by ornithine decarboxylase: CWS35_01200, CWS35_29710.

[Reaction sequence 51]
(1) (S)-Malate <=> Pyruvate + CO2. (S)-Malate + NADP+ <=> Pyruvate + CO2 + NADPH + H+ (R00216, EC 1.1.1.40). Catalysed by malate dehydrogenase (oxaloacetate-decarboxylating)(NADP+): CWS35_22505.
(2) Pyruvate <=> Phosphoenolpyruvate. ATP + Pyruvate + Orthophosphate <=> AMP + Phosphoenolpyruvate + Diphosphate (R00206, EC 2.7.9.1). Catalysed by pyruvate, orthophosphate dikinase: CWS35_34080.

[Reaction sequence 52]
(1) L-Proline <=> (S)-1-Pyrroline-5-carboxylate. L-Proline + Quinone <=> (S)-1-Pyrroline-5-carboxylate + Hydroquinone (R01253, EC 1.5.5.2). Catalysed by RHH-type transcriptional regulator, proline utilization regulon repressor / proline dehydrogenase / delta 1-pyrroline-5-carboxylate dehydrogenase: CWS35_35480.
(2) (S)-1-Pyrroline-5-carboxylate <=> L-Glutamate 5-semialdehyde. L-Glutamate 5-semialdehyde <=> (S)-1-Pyrroline-5-carboxylate + H2O (R03314). Non-enzymatic.
(3) L-Glutamate 5-semialdehyde <=> L-Glutamate. L-Glutamate 5-semialdehyde + NADP+ + H2O <=> L-Glutamate + NADPH + H+ (R13148, EC 1.2.1.88). Catalysed by RHH-type transcriptional regulator, proline utilization regulon repressor / proline dehydrogenase / delta 1-pyrroline-5-carboxylate dehydrogenase: CWS35_35480.

[Reaction sequence 53]
(1) GDP-mannose <=> GDP-4-dehydro-6-deoxy-D-mannose. GDP-mannose <=> GDP-4-dehydro-6-deoxy-D-mannose + H2O (R00888, EC 4.2.1.47). Catalysed by GDPmannose 4,6-dehydratase: gmd (CWS35_31695).
(2) GDP-4-dehydro-6-deoxy-D-mannose <=> GDP-L-fucose. GDP-L-fucose + NADP+ <=> GDP-4-dehydro-6-deoxy-D-mannose + NADPH + H+ (R05692, EC 1.1.1.271). Catalysed by GDP-L-fucose synthase: CWS35_31690.

[Reaction sequence 54 (genes listed for only part of it)]
(1) Uroporphyrinogen III <=> Precorrin 2. Reaction R03194 (cobA), as in step 1 of reaction sequence 9.
(2) Precorrin 2 <=> Sirohydrochlorin. Precorrin 2 + NAD+ <=> Sirohydrochlorin + NADH + H+ (R03947, EC 1.3.1.76). Catalysed by uroporphyrin-III C-methyltransferase / precorrin-2 dehydrogenase / sirohydrochlorin ferrochelatase: cobA.
(3) Sirohydrochlorin <=> Cobalt-sirohydrochlorin. Reaction R05807. No gene is listed for this step.
(4) Cobalt-sirohydrochlorin <=> Cobalt-factor III. Cobalt-sirohydrochlorin + S-Adenosyl-L-methionine <=> Cobalt-factor III + S-Adenosyl-L-homocysteine (R05808, EC 2.1.1.151). Catalysed by precorrin-2/cobalt-factor-2 C20-methyltransferase: CWS35_19615.
(5) Cobalt-factor III <=> Cobalt-precorrin 4. S-Adenosyl-L-methionine + Cobalt-factor III + Reduced acceptor <=> S-Adenosyl-L-homocysteine + Cobalt-precorrin 4 + Acceptor (R11580, EC 2.1.1.272). Catalysed by precorrin-3B C17-methyltransferase / cobalt-factor III methyltransferase: cobJ.
(6) Cobalt-precorrin 4 <=> Cobalt-precorrin 5A. Cobalt-precorrin 4 + S-Adenosyl-L-methionine <=> Cobalt-precorrin 5A + S-Adenosyl-L-homocysteine (R05810, EC 2.1.1.271). Catalysed by precorrin-4/cobalt-precorrin-4 C11-methyltransferase: cobM.
(7) Cobalt-precorrin 5A <=> Cobalt-precorrin 5B. Cobalt-precorrin 5A + H2O <=> Cobalt-precorrin 5B + Acetaldehyde (R07772, EC 3.7.1.12). Catalysed by cobalt-precorrin 5A hydrolase: CWS35_19635.
(8) Cobalt-precorrin 5B <=> Cobalt-precorrin 6. Reaction R07773. No gene is listed for this step.
(9) Cobalt-precorrin 6 <=> Cobalt-dihydro-precorrin 6. Cobalt-precorrin 6 + NADH + H+ <=> Cobalt-dihydro-precorrin 6 + NAD+ (R05812, EC 1.3.1.106). Catalysed by precorrin-6A/cobalt-precorrin-6A reductase: CWS35_19625.
(10) Cobalt-dihydro-precorrin 6 <=> Cobalt-precorrin 7. Cobalt-dihydro-precorrin 6 + S-Adenosyl-L-methionine <=> Cobalt-precorrin 7 + S-Adenosyl-L-homocysteine + CO2 (R07774, EC 2.1.1.196). Catalysed by precorrin-6B C5,15-methyltransferase / cobalt-precorrin-6B C5,C15-methyltransferase: CWS35_19630.
(11) Cobalt-precorrin 7 <=> Cobalt-precorrin 8. Cobalt-precorrin 7 + S-Adenosyl-L-methionine <=> Cobalt-precorrin 8 + S-Adenosyl-L-homocysteine (R07775, EC 2.1.1.289). Catalysed by precorrin-6B C5,15-methyltransferase / cobalt-precorrin-6B C5,C15-methyltransferase: CWS35_19630.
(12) Cobalt-precorrin 8 <=> Cobyrinate (R05814, EC 5.4.99.60). Catalysed by precorrin-8X/cobalt-precorrin-8 methylmutase: CWS35_19610.
(13) Cobyrinate <=> Cob(II)yrinate a,c diamide. Cobyrinate + 2 L-Glutamine + 2 ATP + 2 H2O <=> Cob(II)yrinate a,c diamide + 2 L-Glutamate + 2 ADP + 2 Orthophosphate (R05815, EC 6.3.5.11). Catalysed by cobyrinic acid a,c-diamide synthase: CWS35_19645.

[Reaction sequence 55 (genes listed for only part of it)]
(1) D-Ribulose 1,5-bisphosphate <=> 2-Phosphoglycolate + 3-Phospho-D-glycerate. D-Ribulose 1,5-bisphosphate + Oxygen <=> 3-Phospho-D-glycerate + 2-Phosphoglycolate (R03140, EC 4.1.1.39). Catalysed by ribulose-bisphosphate carboxylase large chain: rbcL; ribulose-bisphosphate carboxylase small chain: CWS35_19480.
(2) 2-Phosphoglycolate <=> Glycolate. 2-Phosphoglycolate + H2O <=> Glycolate + Orthophosphate (R01334, EC 3.1.3.18). Catalysed by phosphoglycolate phosphatase: CWS35_28495, CWS35_34010.
(3) Glycolate + Oxygen <=> Glyoxylate + Hydrogen peroxide (R00475, EC 1.1.3.15). Catalysed by glycolate dehydrogenase FAD-linked subunit: CWS35_00385; glycolate dehydrogenase FAD-binding subunit: CWS35_00360; glycolate dehydrogenase iron-sulfur subunit: CWS35_00355.
(4) Hydrogen peroxide => Oxygen. 2 Hydrogen peroxide <=> Oxygen + 2 H2O (R00009, EC 1.11.1.6). Catalysed by catalase: CWS35_07860.
(5) From the product of step 3: Glyoxylate + L-Glutamate <=> 2-Oxoglutarate + Glycine. Glycine + 2-Oxoglutarate <=> Glyoxylate + L-Glutamate (R00372, EC 2.6.1.44, 2.6.1.-). Catalysed by alanine-glyoxylate transaminase / serine-glyoxylate transaminase / serine-pyruvate transaminase: CWS35_07605, CWS35_31955, CWS35_31965; 2-aminoadipate transaminase: CWS35_15305.
  Alternative to step 5: Glyoxylate <=> Glycine. L-Alanine + Glyoxylate <=> Pyruvate + Glycine (R00369, EC 2.6.1.44, 2.6.1.-). Catalysed by alanine-glyoxylate transaminase / serine-glyoxylate transaminase / serine-pyruvate transaminase: CWS35_07605, CWS35_31955, CWS35_31965; 2-aminoadipate transaminase: CWS35_15305.
(6) Glycine <=> L-Serine. 5,10-Methylenetetrahydrofolate + Glycine + H2O <=> Tetrahydrofolate + L-Serine (R00945, EC 2.1.2.1). Catalysed by glycine hydroxymethyltransferase: glyA (CWS35_26645).
(7) L-Serine + Glyoxylate <=> Hydroxypyruvate + Glycine (R00588, EC 2.6.1.45). Catalysed by alanine-glyoxylate transaminase / serine-glyoxylate transaminase / serine-pyruvate transaminase: CWS35_07605, CWS35_31955, CWS35_31965.
(8) Hydroxypyruvate <=> D-Glycerate. D-Glycerate + NAD+ <=> Hydroxypyruvate + NADH + H+ (R01388, EC 1.1.1.26, 1.1.1.81). Catalysed by glyoxylate reductase: CWS35_05470; glyoxylate/hydroxypyruvate reductase: CWS35_11415. Alternatively: D-Glycerate + NADP+ <=> Hydroxypyruvate + NADPH + H+ (R01392, EC 1.1.1.79, 1.1.1.81). Catalysed by glyoxylate/hydroxypyruvate reductase: CWS35_11415.
(9) D-Glycerate <=> 3-Phospho-D-glycerate. Reaction R01514. No gene is listed for this step.
(10) From the product of step 7: Glycine <=> Ammonia. Reaction R01221 (CWS35_30800, CWS35_07190, lpdA, gcvT, gcvH), as in step 4 of reaction sequence 32.

[Reaction sequence 56 (genes listed for only part of it)]
(1) UDP-N-acetyl-alpha-D-glucosamine <=> UDP-3-O-(3-hydroxytetradecanoyl)-N-acetylglucosamine. (3R)-3-Hydroxytetradecanoyl-[acyl-carrier protein] + UDP-N-acetyl-alpha-D-glucosamine <=> Acyl-carrier protein + UDP-3-O-(3-hydroxytetradecanoyl)-N-acetylglucosamine (R04567, EC 2.3.1.129). Catalysed by UDP-N-acetylglucosamine acyltransferase: CWS35_25840.
(2) UDP-3-O-(3-hydroxytetradecanoyl)-N-acetylglucosamine <=> UDP-3-O-(3-hydroxytetradecanoyl)-D-glucosamine. UDP-3-O-(3-hydroxytetradecanoyl)-N-acetylglucosamine + H2O <=> UDP-3-O-(3-hydroxytetradecanoyl)-D-glucosamine + Acetate (R04587, EC 3.5.1.108). Catalysed by UDP-3-O-[3-hydroxymyristoyl] N-acetylglucosamine deacetylase: CWS35_33540.
(3) UDP-3-O-(3-hydroxytetradecanoyl)-D-glucosamine <=> UDP-2,3-bis(3-hydroxytetradecanoyl)glucosamine. UDP-3-O-(3-hydroxytetradecanoyl)-D-glucosamine + (3R)-3-Hydroxytetradecanoyl-[acyl-carrier protein] <=> UDP-2,3-bis(3-hydroxytetradecanoyl)glucosamine + Acyl-carrier protein (R04550, EC 2.3.1.191). Catalysed by UDP-3-O-[3-hydroxymyristoyl] glucosamine N-acyltransferase: lpxD (CWS35_25855).
(4) UDP-2,3-bis(3-hydroxytetradecanoyl)glucosamine <=> Lipid X. UDP-2,3-bis(3-hydroxytetradecanoyl)glucosamine + H2O <=> UMP + Lipid X (R04549, EC 3.6.1.54). Catalysed by UDP-2,3-diacylglucosamine hydrolase: CWS35_25835.
(5) UDP-2,3-bis(3-hydroxytetradecanoyl)glucosamine + Lipid X <=> Lipid A disaccharide. UDP-2,3-bis(3-hydroxytetradecanoyl)glucosamine + Lipid X <=> UDP + Lipid A disaccharide (R04606, EC 2.4.1.182). Catalysed by lipid-A-disaccharide synthase: lpxB (CWS35_25830).
(6) Lipid A disaccharide <=> 2,3,2'3'-Tetrakis(3-hydroxytetradecanoyl)-D-glucosaminyl-1,6-beta-D-glucosamine 1,4'-bisphosphate. ATP + Lipid A disaccharide <=> ADP + 2,3,2'3'-Tetrakis(3-hydroxytetradecanoyl)-D-glucosaminyl-1,6-beta-D-glucosamine 1,4'-bisphosphate (R04657, EC 2.7.1.130). Catalysed by tetraacyldisaccharide 4'-kinase: CWS35_00170.
(7) 2,3,2'3'-Tetrakis(3-hydroxytetradecanoyl)-D-glucosaminyl-1,6-beta-D-glucosamine 1,4'-bisphosphate <=> 3-Deoxy-D-manno-octulosonyl-lipid IV(A). 2,3,2'3'-Tetrakis(3-hydroxytetradecanoyl)-D-glucosaminyl-1,6-beta-D-glucosamine 1,4'-bisphosphate + CMP-3-deoxy-D-manno-octulosonate <=> 3-Deoxy-D-manno-octulosonyl-lipid IV(A) + CMP (R04658, EC 2.4.99.12). Catalysed by 3-deoxy-D-manno-octulosonic-acid transferase: CWS35_00175.
(8) 3-Deoxy-D-manno-octulosonyl-lipid IV(A) <=> KDO2-lipid IVA. 3-Deoxy-D-manno-octulosonyl-lipid IV(A) + CMP-3-deoxy-D-manno-octulosonate <=> KDO2-lipid IVA + CMP (R05074, EC 2.4.99.13). Catalysed by 3-deoxy-D-manno-octulosonic-acid transferase: CWS35_00175.
(9) KDO2-lipid IVA <=> Lauroyl-KDO2-lipid IV(A). Dodecanoyl-[acyl-carrier protein] + KDO2-lipid IVA <=> Lauroyl-KDO2-lipid IV(A) + Acyl-carrier protein (R05146, EC 2.3.1.241). Catalysed by Kdo2-lipid IVA lauroyltransferase/acyltransferase: CWS35_28185.
(10) Lauroyl-KDO2-lipid IV(A) <=> KDO2-lipid A. Reaction R05075. No gene is listed for this step.

[Reaction sequence 57 (genes listed for only part of it)]
(1) L-Aspartate <=> 4-Phospho-L-aspartate. Reaction R00480 (CWS35_04360), as in step 1 of reaction sequence 11.
(2) 4-Phospho-L-aspartate <=> L-Aspartate 4-semialdehyde. Reaction R02291 (CWS35_06925, CWS35_23995), as in step 2 of reaction sequence 11.
(3) L-Aspartate 4-semialdehyde <=> L-Homoserine. Reaction R01773 (CWS35_23380), as in step 3 of reaction sequence 21. Alternatively: Reaction R01775 (CWS35_23380), as in step 3 of reaction sequence 21.
(4) L-Homoserine <=> O-Succinyl-L-homoserine. Succinyl-CoA + L-Homoserine <=> CoA + O-Succinyl-L-homoserine (R01777, EC 2.3.1.46). Catalysed by homoserine O-acetyltransferase/O-succinyltransferase: CWS35_05250, CWS35_08550, CWS35_11575, CWS35_12340, CWS35_14715, CWS35_19875; homoserine O-succinyltransferase/O-acetyltransferase: CWS35_04100.
(5) O-Succinyl-L-homoserine <=> L-Cystathionine. Reaction R03260. No gene is listed for this step.
(6) From the product of step 3: L-Homoserine <=> O-Phospho-L-homoserine. Reaction R01771 (CWS35_10760), as in step 4 of reaction sequence 21.
(7) O-Phospho-L-homoserine <=> L-Cystathionine. Reaction R13363. No gene is listed for this step.
(8) L-Cystathionine <=> L-Homocysteine. L-Cystathionine + H2O <=> L-Homocysteine + Ammonia + Pyruvate (R01286, EC 4.4.1.13). Catalysed by cysteine-S-conjugate beta-lyase: metC (CWS35_25370).
(9) L-Homocysteine <=> L-Methionine. 5-Methyltetrahydrofolate + L-Homocysteine <=> Tetrahydrofolate + L-Methionine (R00946, EC 2.1.1.13). Catalysed by 5-methyltetrahydrofolate--homocysteine methyltransferase: CWS35_02340. Alternatively: 5-Methyltetrahydropteroyltri-L-glutamate + L-Homocysteine <=> Tetrahydropteroyltri-L-glutamate + L-Methionine (R04405, EC 2.1.1.14). Catalysed by 5-methyltetrahydropteroyltriglutamate--homocysteine methyltransferase: CWS35_13415, CWS35_30050.

[Reaction sequence 58 (genes listed for only part of it)]
(1) L-Glutamate <=> L-Glutamyl-tRNA(Glu). tRNA(Glu) + L-Glutamate + ATP <=> L-Glutamyl-tRNA(Glu) + Diphosphate + AMP (R05578, EC 6.1.1.17). Catalysed by glutamyl-tRNA synthetase: CWS35_25810.
(2) L-Glutamyl-tRNA(Glu) <=> (S)-4-Amino-5-oxopentanoate. Reaction R04109. No gene is listed for this step.
(3) (S)-4-Amino-5-oxopentanoate <=> 5-Aminolevulinate. 5-Aminolevulinate <=> (S)-4-Amino-5-oxopentanoate (R02272, EC 5.4.3.8). Catalysed by glutamate-1-semialdehyde 2,1-aminomutase: CWS35_19995, CWS35_33805.
(4) 5-Aminolevulinate <=> Porphobilinogen. 2 5-Aminolevulinate <=> Porphobilinogen + 2 H2O (R00036, EC 4.2.1.24). Catalysed by porphobilinogen synthase: CWS35_26745.
(5) Porphobilinogen <=> Hydroxymethylbilane. 4 Porphobilinogen + H2O <=> Hydroxymethylbilane + 4 Ammonia (R00084, EC 2.5.1.61). Catalysed by hydroxymethylbilane synthase: CWS35_15130.
(6) Hydroxymethylbilane <=> Uroporphyrinogen III. Hydroxymethylbilane <=> Uroporphyrinogen III + H2O (R03165, EC 4.2.1.75). Catalysed by uroporphyrinogen-III synthase: CWS35_06580, CWS35_31685.
(7) Uroporphyrinogen III <=> Coproporphyrinogen III. Uroporphyrinogen III <=> Coproporphyrinogen III + 4 CO2 (R03197, EC 4.1.1.37). Catalysed by uroporphyrinogen decarboxylase: CWS35_13815.
(8) Coproporphyrinogen III <=> Protoporphyrinogen IX. Coproporphyrinogen III + Oxygen <=> Protoporphyrinogen IX + 2 CO2 + 2 H2O (R03220, EC 1.3.3.3). Catalysed by coproporphyrinogen III oxidase: CWS35_14365.
(9) Protoporphyrinogen IX <=> Protoporphyrin. Protoporphyrinogen IX + 3 Acceptor <=> Protoporphyrin + 3 Reduced acceptor (R12605, EC 1.3.99.-). Catalysed by protoporphyrinogen IX oxidase: CWS35_06180.
(10) Protoporphyrin <=> Heme. Protoporphyrin + Fe2+ <=> Heme + 2 H+ (R00310, EC 4.98.1.1). Catalysed by protoporphyrin/coproporphyrin ferrochelatase: CWS35_01165.

[Reaction sequence 59]
(1) Phenylacetic acid <=> Phenylacetyl-CoA. ATP + Phenylacetic acid + CoA <=> AMP + Diphosphate + Phenylacetyl-CoA (R02539, EC 6.2.1.30). Catalysed by phenylacetate-CoA ligase: paaF (CWS35_17730).
(2) Phenylacetyl-CoA <=> 2-(1,2-Epoxy-1,2-dihydrophenyl)acetyl-CoA. Phenylacetyl-CoA + Oxygen + NADPH + H+ <=> 2-(1,2-Epoxy-1,2-dihydrophenyl)acetyl-CoA + H2O + NADP+ (R09838, EC 1.14.13.149). Catalysed by ring-1,2-phenylacetyl-CoA epoxidase subunit PaaA: CWS35_17700; ring-1,2-phenylacetyl-CoA epoxidase subunit PaaB: CWS35_17705; ring-1,2-phenylacetyl-CoA epoxidase subunit PaaC: paaI (CWS35_17710); ring-1,2-phenylacetyl-CoA epoxidase subunit PaaD: paaJ (CWS35_17715); ring-1,2-phenylacetyl-CoA epoxidase subunit PaaE: paaK (CWS35_17720).
(3) 2-(1,2-Epoxy-1,2-dihydrophenyl)acetyl-CoA <=> 2-Oxepin-2(3H)-ylideneacetyl-CoA (R09837, EC 5.3.3.18). Catalysed by 2-(1,2-epoxy-1,2-dihydrophenyl)acetyl-CoA isomerase: CWS35_03925, CWS35_13180, CWS35_14885, CWS35_17955, CWS35_25015, CWS35_34890.
(4) 2-Oxepin-2(3H)-ylideneacetyl-CoA <=> 3-Oxo-5,6-dehydrosuberyl-CoA semialdehyde. 2-Oxepin-2(3H)-ylideneacetyl-CoA + H2O <=> 3-Oxo-5,6-dehydrosuberyl-CoA semialdehyde (R09836, EC 3.3.2.12). Catalysed by oxepin-CoA hydrolase / 3-oxo-5,6-dehydrosuberyl-CoA semialdehyde dehydrogenase: CWS35_13175.
(5) 3-Oxo-5,6-dehydrosuberyl-CoA semialdehyde <=> 3-Oxo-5,6-dehydrosuberyl-CoA. 3-Oxo-5,6-dehydrosuberyl-CoA semialdehyde + NADP+ + H2O <=> 3-Oxo-5,6-dehydrosuberyl-CoA + NADPH + H+ (R09820, EC 1.2.1.91). Catalysed by oxepin-CoA hydrolase / 3-oxo-5,6-dehydrosuberyl-CoA semialdehyde dehydrogenase: CWS35_13175.
(6) 3-Oxo-5,6-dehydrosuberyl-CoA <=> 5-Carboxy-2-pentenoyl-CoA. 3-Oxo-5,6-dehydrosuberyl-CoA + CoA <=> 5-Carboxy-2-pentenoyl-CoA + Acetyl-CoA (R09839, EC 2.3.1.223). Catalysed by 2-(1,2-epoxy-1,2-dihydrophenyl)acetyl-CoA isomerase: CWS35_03925, CWS35_13180, CWS35_14885, CWS35_17955, CWS35_25015, CWS35_34890.
(7) 5-Carboxy-2-pentenoyl-CoA <=> (3S)-3-Hydroxyadipyl-CoA. 5-Carboxy-2-pentenoyl-CoA + H2O <=> (3S)-3-Hydroxyadipyl-CoA (R06942, EC 4.2.1.17). Catalysed by enoyl-CoA hydratase: CWS35_18440; 3-hydroxyacyl-CoA dehydrogenase / enoyl-CoA hydratase / 3-hydroxybutyryl-CoA epimerase: CWS35_02520, CWS35_14015, CWS35_24950.
(8) (3S)-3-Hydroxyadipyl-CoA <=> 3-Oxoadipyl-CoA. (3S)-3-Hydroxyadipyl-CoA + NAD+ <=> 3-Oxoadipyl-CoA + NADH + H+ (R06941, EC 1.1.1.157, 1.1.1.35). Catalysed by 3-hydroxybutyryl-CoA dehydrogenase: CWS35_01460, CWS35_24080; 3-hydroxyacyl-CoA dehydrogenase / enoyl-CoA hydratase / 3-hydroxybutyryl-CoA epimerase: CWS35_02520, CWS35_14015, CWS35_24950.
(9) 3-Oxoadipyl-CoA <=> Succinyl-CoA. Succinyl-CoA + Acetyl-CoA <=> CoA + 3-Oxoadipyl-CoA (R00829, EC 2.3.1.16). Catalysed by acetyl-CoA acyltransferase: CWS35_02870, CWS35_03180, CWS35_12620, CWS35_35910, CWS35_38495.

[Reaction sequence 60 (genes listed for only part of it)]
(1) GTP <=> 2,5-Diamino-6-(5-phospho-D-ribosylamino)pyrimidin-4(3H)-one. GTP + 4 H2O <=> Formate + 2,5-Diamino-6-(5-phospho-D-ribosylamino)pyrimidin-4(3H)-one + 2 Orthophosphate (R00425, EC 3.5.4.25). Catalysed by 3,4-dihydroxy 2-butanone 4-phosphate synthase / GTP cyclohydrolase II: ribB (CWS35_15320).
(2) 2,5-Diamino-6-(5-phospho-D-ribosylamino)pyrimidin-4(3H)-one <=> 5-Amino-6-(5'-phosphoribosylamino)uracil. 2,5-Diamino-6-(5-phospho-D-ribosylamino)pyrimidin-4(3H)-one + H2O <=> 5-Amino-6-(5'-phosphoribosylamino)uracil + Ammonia (R03459, EC 3.5.4.26). Catalysed by diaminohydroxyphosphoribosylaminopyrimidine deaminase / 5-amino-6-(5-phosphoribosylamino)uracil reductase: ribD (CWS35_26635).
(3) 5-Amino-6-(5'-phosphoribosylamino)uracil <=> 5-Amino-6-(5'-phospho-D-ribitylamino)uracil. 5-Amino-6-(5'-phospho-D-ribitylamino)uracil + NADP+ <=> 5-Amino-6-(5'-phosphoribosylamino)uracil + NADPH + H+ (R03458, EC 1.1.1.193). Catalysed by diaminohydroxyphosphoribosylaminopyrimidine deaminase / 5-amino-6-(5-phosphoribosylamino)uracil reductase: ribD.
(4) 5-Amino-6-(5'-phospho-D-ribitylamino)uracil <=> 5-Amino-6-(1-D-ribitylamino)uracil. Reaction R07280. No gene is listed for this step.
(5) New starting compound: D-Ribulose 5-phosphate <=> L-3,4-Dihydroxybutan-2-one 4-phosphate. D-Ribulose 5-phosphate <=> L-3,4-Dihydroxybutan-2-one 4-phosphate + Formate (R07281, EC 4.1.99.12). Catalysed by 3,4-dihydroxy 2-butanone 4-phosphate synthase / GTP cyclohydrolase II: ribB.
(6) 5-Amino-6-(1-D-ribitylamino)uracil + L-3,4-Dihydroxybutan-2-one 4-phosphate <=> 6,7-Dimethyl-8-(D-ribityl)lumazine. 5-Amino-6-(1-D-ribitylamino)uracil + L-3,4-Dihydroxybutan-2-one 4-phosphate <=> 6,7-Dimethyl-8-(D-ribityl)lumazine + 2 H2O + Orthophosphate (R04457, EC 2.5.1.78). Catalysed by 6,7-dimethyl-8-ribityllumazine synthase: CWS35_26620, CWS35_36930.
(7) 6,7-Dimethyl-8-(D-ribityl)lumazine <=> Riboflavin. 2 6,7-Dimethyl-8-(D-ribityl)lumazine <=> Riboflavin + 5-Amino-6-(1-D-ribitylamino)uracil (R00066, EC 2.5.1.9). Catalysed by riboflavin synthase: CWS35_26630.
(8) Riboflavin <=> FMN. ATP + Riboflavin <=> ADP + FMN (R00549, EC 2.7.1.26). Catalysed by riboflavin kinase / FMN adenylyltransferase: CWS35_28625, CWS35_37060.
(9) FMN <=> FAD. ATP + FMN <=> Diphosphate + FAD (R00161, EC 2.7.7.2). Catalysed by riboflavin kinase / FMN adenylyltransferase: CWS35_28625, CWS35_37060.

[Reaction sequence 61 (genes listed for only part of it)]
(1) D-Glyceraldehyde 3-phosphate + Pyruvate <=> 1-Deoxy-D-xylulose 5-phosphate. Pyruvate + D-Glyceraldehyde 3-phosphate <=> 1-Deoxy-D-xylulose 5-phosphate + CO2 (R05636, EC 2.2.1.7). Catalysed by 1-deoxy-D-xylulose-5-phosphate synthase: CWS35_15455.
(2) 1-Deoxy-D-xylulose 5-phosphate <=> 2-C-Methyl-D-erythritol 4-phosphate. 2-C-Methyl-D-erythritol 4-phosphate + NADP+ <=> 1-Deoxy-D-xylulose 5-phosphate + NADPH + H+ (R05688, EC 1.1.1.267). Catalysed by 1-deoxy-D-xylulose-5-phosphate reductoisomerase: CWS35_25870.
(3) 2-C-Methyl-D-erythritol 4-phosphate <=> 4-(Cytidine 5'-diphospho)-2-C-methyl-D-erythritol. 2-C-Methyl-D-erythritol 4-phosphate + CTP <=> 4-(Cytidine 5'-diphospho)-2-C-methyl-D-erythritol + Diphosphate (R05633, EC 2.7.7.60). Catalysed by 2-C-methyl-D-erythritol 4-phosphate cytidylyltransferase / 2-C-methyl-D-erythritol 2,4-cyclodiphosphate synthase: ispDF (CWS35_25195).
(4) 4-(Cytidine 5'-diphospho)-2-C-methyl-D-erythritol <=> 2-Phospho-4-(cytidine 5'-diphospho)-2-C-methyl-D-erythritol. 4-(Cytidine 5'-diphospho)-2-C-methyl-D-erythritol + ATP <=> 2-Phospho-4-(cytidine 5'-diphospho)-2-C-methyl-D-erythritol + ADP (R05634, EC 2.7.1.148). Catalysed by 4-diphosphocytidyl-2-C-methyl-D-erythritol kinase: CWS35_14555.
(5) 2-Phospho-4-(cytidine 5'-diphospho)-2-C-methyl-D-erythritol <=> 2-C-Methyl-D-erythritol 2,4-cyclodiphosphate. 2-Phospho-4-(cytidine 5'-diphospho)-2-C-methyl-D-erythritol <=> 2-C-Methyl-D-erythritol 2,4-cyclodiphosphate + CMP (R05637, EC 4.6.1.12). Catalysed by 2-C-methyl-D-erythritol 4-phosphate cytidylyltransferase / 2-C-methyl-D-erythritol 2,4-cyclodiphosphate synthase: ispDF.
(6) 2-C-Methyl-D-erythritol 2,4-cyclodiphosphate <=> 1-Hydroxy-2-methyl-2-butenyl 4-diphosphate. 2-C-Methyl-D-erythritol 2,4-cyclodiphosphate + 2 Reduced ferredoxin <=> 1-Hydroxy-2-methyl-2-butenyl 4-diphosphate + H2O + 2 Oxidized ferredoxin (R08689, EC 1.17.7.1). Catalysed by (E)-4-hydroxy-3-methylbut-2-enyl-diphosphate synthase: ispG (CWS35_04540). Alternatively: 1-Hydroxy-2-methyl-2-butenyl 4-diphosphate + H2O + Oxidized flavodoxin <=> 2-C-Methyl-D-erythritol 2,4-cyclodiphosphate + Reduced flavodoxin (R10859, EC 1.17.7.3). Catalysed by (E)-4-hydroxy-3-methylbut-2-enyl-diphosphate synthase: ispG.
(7) 1-Hydroxy-2-methyl-2-butenyl 4-diphosphate <=> Isopentenyl diphosphate. 1-Hydroxy-2-methyl-2-butenyl 4-diphosphate + 2 Reduced ferredoxin + 2 H+ <=> Isopentenyl diphosphate + 2 Oxidized ferredoxin + H2O (R05884, EC 1.17.7.4). Catalysed by 4-hydroxy-3-methylbut-2-en-1-yl diphosphate reductase: CWS35_10755, CWS35_18260.
(8) Isopentenyl diphosphate <=> Dimethylallyl diphosphate. Reaction R01123. No gene is listed for this step.

[Reaction sequence 62 (genes listed for only part of it)]
(1) Glycine <=> L-Serine. Reaction R00945 (glyA), as in step 6 of reaction sequence 55.
(2) L-Serine <=> Hydroxypyruvate. Reaction R00588 (CWS35_07605, CWS35_31955, CWS35_31965), as in step 7 of reaction sequence 55.
(3) Hydroxypyruvate <=> D-Glycerate. Reaction R01388 (CWS35_05470, CWS35_11415), as in step 8 of reaction sequence 55.
(4) D-Glycerate <=> 2-Phospho-D-glycerate. D-Glycerate + ATP <=> 2-Phospho-D-glycerate + ADP (R08572, EC 2.7.1.165). Catalysed by glycerate 2-kinase: CWS35_02935.
(5) 2-Phospho-D-glycerate <=> Phosphoenolpyruvate. Reaction R00658 (CWS35_25615), as in step 2 of reaction sequence 14.
(6) Phosphoenolpyruvate <=> Oxaloacetate. Orthophosphate + Oxaloacetate <=> H2O + Phosphoenolpyruvate + CO2 (R00345, EC 4.1.1.31). Catalysed by phosphoenolpyruvate carboxylase: CWS35_18000.
(7) Oxaloacetate <=> (S)-Malate. Reaction R00342 (mdh), as in step 10 of reaction sequence 4.
(8) (S)-Malate <=> L-Malyl-CoA. Reaction R01256. No gene is listed for this step.
(9) L-Malyl-CoA <=> Glyoxylate. Reaction R00473. No gene is listed for this step.
(10) Glyoxylate <=> Glycine. Reaction R00588 (CWS35_07605, CWS35_31955, CWS35_31965), as in step 7 of reaction sequence 55.

[Reaction sequence 63]
(1) L-Glutamine <=> Carbamoyl phosphate. 2 ATP + L-Glutamine + HCO3- + H2O <=> 2 ADP + Orthophosphate + L-Glutamate + Carbamoyl phosphate (R00575, EC 6.3.5.5). Catalysed by carbamoyl-phosphate synthase large subunit: CWS35_36815; carbamoyl-phosphate synthase small subunit: CWS35_36790.
(2) Carbamoyl phosphate <=> N-Carbamoyl-L-aspartate. Carbamoyl phosphate + L-Aspartate <=> Orthophosphate + N-Carbamoyl-L-aspartate (R01397, EC 2.1.3.2). Catalysed by aspartate carbamoyltransferase catalytic subunit: pyrB (CWS35_27085).
(3) N-Carbamoyl-L-aspartate <=> (S)-Dihydroorotate. (S)-Dihydroorotate + H2O <=> N-Carbamoyl-L-aspartate (R01993, EC 3.5.2.3). Catalysed by dihydroorotase: CWS35_08105, CWS35_15300, CWS35_27090, CWS35_29800, CWS35_34020.
(4) (S)-Dihydroorotate <=> Orotate. (S)-Dihydroorotate + Quinone <=> Orotate + Hydroquinone (R01868, EC 1.3.5.2). Catalysed by dihydroorotate dehydrogenase: CWS35_02630.
(5) Orotate + 5-Phospho-alpha-D-ribose 1-diphosphate <=> Orotidine 5'-phosphate. Orotidine 5'-phosphate + Diphosphate <=> Orotate + 5-Phospho-alpha-D-ribose 1-diphosphate (R01870, EC 2.4.2.10). Catalysed by orotate phosphoribosyltransferase: CWS35_09955.
(6) Orotidine 5'-phosphate <=> UMP. Orotidine 5'-phosphate <=> UMP + CO2 (R00965, EC 4.1.1.23). Catalysed by orotidine-5'-phosphate decarboxylase: CWS35_05960.

[Reaction sequence 64 (genes listed for only part of it)]
(1) L-Leucine <=> 4-Methyl-2-oxopentanoate. L-Leucine + 2-Oxoglutarate <=> 4-Methyl-2-oxopentanoate + L-Glutamate (R01090, EC 2.6.1.42). Catalysed by branched-chain amino acid aminotransferase: CWS35_36960.
(2) 4-Methyl-2-oxopentanoate + Enzyme N6-(lipoyl)lysine => [Dihydrolipoyllysine-residue (2-methylpropanoyl)transferase] S-(3-methylbutanoyl)dihydrolipoyllysine. Reaction R07601 then R07602. No gene is listed for this step.
(3) [Dihydrolipoyllysine-residue (2-methylpropanoyl)transferase] S-(3-methylbutanoyl)dihydrolipoyllysine <=> 3-Methylbutanoyl-CoA + Enzyme N6-(dihydrolipoyl)lysine. Reaction R04097. No gene is listed for this step.
(4) Enzyme N6-(dihydrolipoyl)lysine <=> Enzyme N6-(lipoyl)lysine. Reaction R07618 (CWS35_07190, lpdA), as in step 6 of reaction sequence 4.

This pathway is Metabolic pathways - Bradyrhizobium sp. SK17.
KEGG pathway brk01100
